Tyrosine metabolism in an organism or community that the file does not name
Subsystem of model_Formicicum_BIT2 (pg42876/Formicicum_project), a genome-scale metabolic model of an organism or community that the file does not name. It holds 10 reactions and 3 genes.
The model file names no subsystems; reactions are grouped by the subsystem or pathway that their identifiers have in BiGG, VMH, KEGG or MetaCyc, so a group may be only a fragment of its pathway.

reaction | equation | compartment | EC | gene rule | PMID
FUMAH: h2o_c + fumpyr_c → fum_c + h_c + pyr_c | 3-Fumarylpyruvate + H2O -> Fumarate + H+ + Pyruvate | cytosol | 3.7.1.20, 3.7.1.5 | EKF87033 | -
34DHXMANDACOX: h2o_c + nad_c + 34dhmald_c → 2.0 h_c + nadh_c + 34dhoxmand_c | NAD+ + H2O + 3,4-Dihydroxymandelaldehyde -> 2 H+ + NADH + 3,4-Dihydroxymandelate | cytosol | 1.2.1.5 | EKF85795 | -
34DHXMANDACOX_NADP: h2o_c + nadp_c + 34dhmald_c ⇌ 2.0 h_c + nadph_c + 34dhoxmand_c | NADP+ + H2O + 3,4-Dihydroxymandelaldehyde <-> 2 H+ + NADPH + 3,4-Dihydroxymandelate | cytosol | 1.2.1.5 | EKF85795 | -
3MOX4HOXPGALDOX: h2o_c + nad_c + 3m4hpga_c → 2.0 h_c + nadh_c + 3mox4hoxm_c | NAD+ + H2O + 3-Methoxy-4-hydroxyphenylglycolaldehyde -> 2 H+ + NADH + 3-Methoxy-4-hydroxymandelate | cytosol | 1.2.1.5 | EKF85795 | -
3MOX4HOXPGALDOX_NADP: h2o_c + nadp_c + 3m4hpga_c ⇌ 2.0 h_c + nadph_c + 3mox4hoxm_c | NADP+ + H2O + 3-Methoxy-4-hydroxyphenylglycolaldehyde <-> 2 H+ + NADPH + 3-Methoxy-4-hydroxymandelate | cytosol | 1.2.1.5 | EKF85795 | -
4HOXPACDOX_NADP: h2o_c + nadp_c + 4hoxpacd_c ⇌ 2.0 h_c + nadph_c + 4hphac_c | NADP+ + 4-Hydroxyphenylacetaldehyde + H2O <-> 2 H+ + 4-Hydroxyphenylacetate + NADPH | cytosol | 1.2.1.5 | EKF85795 | -
HHDDI: 2hh24dd_c ⇌ 2ohed_c | 2-Hydroxyhepta-2-4-dienedioate <-> 2-Oxohept-3-ene-1,7-dioate | cytosol | - | EKF87033 | -
34DHPLACOX_NADP: h2o_c + nadp_c + 34dhpac_c ⇌ 2.0 h_c + nadph_c + 34dhpha_c | NADP+ + 3,4-Dihydroxyphenylacetaldehyde + H2O <-> 2 H+ + NADPH + 3-4-Dihydroxyphenylacetate | cytosol | 1.2.1.5 | EKF85795 | -
3M4HDXPAC: h2o_c + nad_c + 3mox4hpac_c ⇌ 2.0 h_c + nadh_c + homoval_c | NAD+ + H2O + 3-Methoxy-4-hydroxyphenylacetaldehyde <-> Homovanillate + 2 H+ + NADH | cytosol | 1.2.1.5 | EKF85795 | -
34DHOXPEGOX: h_c + nadh_c + 34dhmald_c ⇌ nad_c + 34dhoxpeg_c | H+ + NADH + 3,4-Dihydroxymandelaldehyde <-> NAD+ + 3,4-Dihydroxyphenylethyleneglycol | cytosol | 1.1.1.1 | EKF85656 | -

Genes: EKF87033, EKF85795, EKF85656